sucrose degradation VII (sucrose 3-dehydrogenase) in Nostoc punctiforme
Subsystem of Nostoc-punctiforme (paromita98/RECONSTRUCTION-OF-GENOME-SCALE-METABOLIC-MODEL), a genome-scale metabolic model of Nostoc punctiforme. It holds 3 reactions.

1. ATP:D-fructose 6-phosphotransferase, EC 2.7.1.4
   ATP + D-Fructose -> H+ + ADP + D-fructose-6-phosphate  (cytosol)

2. ATP:D-fructose 6-phosphotransferase, EC 2.7.1.4
   ATP + D-Fructose -> H+ + ADP + 6-O-phosphonato-beta-D-fructofuranose  (cytosol)

3. ATP:D-fructose 6-phosphotransferase, EC 2.7.1.4
   ATP + FRUCTOSE -> H+ + ADP + 6-O-phosphonato-beta-D-fructofuranose  (cytosol)